One subsystem of 1234380.3 (emmamglass/PATHGENN), a genome-scale metabolic model of Cutibacterium acnes C1: 9 reactions and 17 genes.
The model file names no subsystems; reactions are grouped by the subsystem or pathway that their identifiers have in BiGG, VMH, KEGG or MetaCyc, so a group may be only a fragment of its pathway.
Gene identifiers with a prefix, such as paw:PAZ_c21800, appear to be sequence matches in KEGG and can belong to other species.

1. Triacylglycerol acylhydrolase, EC 3.1.1.3
   Triglyceride + H2O <-> 1,2-Diacyl-sn-glycerol + Fatty acid + H+  (cytosol)
   Genes: paw:PAZ_c21800 or pak:HMPREF0675_5159 or pav:TIA2EST22_10245

2. Phosphatidylglycerol:Membrane-Derived-Oligosaccharide-D-Glucose Glycerophosphotransferase, EC 2.7.8.20
   Phosphatidylglycerol + Diglucosyl-diacylglycerol <-> Glycerophosphoglycoglycerolipid + 1,2-Diacyl-sn-glycerol  (cytosol)
   Genes: orn:DV701_17895

3. Diacylglycerol Acylhydrolase, EC 3.1.1.3, 3.1.1.79
   1,2-Diacyl-sn-glycerol + H2O <-> Carboxylic acid + H+ + Glyceride  (cytosol)
   Genes: paw:PAZ_c21800 or pak:HMPREF0675_5159 or pav:TIA2EST22_10245

4. Monoacylglycerol Acylhydrolase, EC 3.1.1.23, 3.1.1.79
   Glyceride + H2O <-> Carboxylic acid + Glycerol + H+  (cytosol)
   Genes: dpt:Deipr_1395 or cbt:CLH_2644 or csq:CSCA_1673 or req:REQ_42200 or has:Halsa_0899

5. ATP:glycerol 3-phosphotransferase, EC 2.7.1.30
   ATP + Glycerol <-> ADP + H+ + Glycerol-3-phosphate  (cytosol)
   Genes: pacc:PAC1_11745

6. Sn-Glycerol-3-Phosphate Phosphohydrolase, EC 3.1.3.21
   Glycerol-3-phosphate + H2O -> Glycerol + Phosphate  (cytosol)
   Genes: mhib:MHIB_13000 or vig:BKP57_15180 or kbs:EPA93_35165 or pak:HMPREF0675_4450

7. ATP:1,2-diacylglycerol 3-phosphotransferase, EC 2.7.1.107
   ATP + 1,2-Diacyl-sn-glycerol <-> ADP + H+ + 1,2-diacyl-sn-glycerol 3-phosphate  (cytosol)
   Genes: aaci:ASQ49_13180

8. D-Glyceraldehyde:Nad+ Oxidoreductase, EC 1.2.1.3
   H2O + NAD + D-Glyceraldehyde -> NADH + 2 H+ + Glycerate  (cytosol)
   Genes: sld:T261_0279

9. ATP:glycerone phosphotransferase, EC 2.7.1.29
   ATP + Glycerone <-> ADP + H+ + Glycerone-phosphate  (cytosol)
   Genes: pak:HMPREF0675_3688

Genes: dpt:Deipr_1395, cbt:CLH_2644, csq:CSCA_1673, req:REQ_42200, has:Halsa_0899, mhib:MHIB_13000, vig:BKP57_15180, kbs:EPA93_35165, pak:HMPREF0675_4450, paw:PAZ_c21800, pak:HMPREF0675_5159, pav:TIA2EST22_10245, orn:DV701_17895, sld:T261_0279, aaci:ASQ49_13180, pak:HMPREF0675_3688, pacc:PAC1_11745

Subsystem: Glycerolipid metabolism